Path2Models BMID000000140413: Tyrosine metabolism
Organism: Pirellula staleyi (strain ATCC 27377 / DSM 6068 / ICPB 4128)
7 reactions and 7 genes.
The model assigns no subsystems; reactions are grouped by the KEGG pathway of their KEGG reaction, so a group may be only a fragment of its pathway. Arrows are two-way because the pipeline did not curate directions.

- CO(2) + homogentisate <-> 3-(4-hydroxyphenyl)pyruvate + dioxygen in the intracellular. 4-Hydroxyphenylpyruvate:oxygen oxidoreductase (hydroxylating,decarboxylating) (EC 1.13.11.27), encoded by Psta_4365.
- 2-oxoglutarate + L-tyrosine zwitterion <-> 3-(4-hydroxyphenyl)pyruvate + L-glutamate in the intracellular. L-tyrosine:2-oxoglutarate aminotransferase (EC 2.6.1.1, 2.6.1.5, 2.6.1.57, 2.6.1.9), encoded by Psta_3019 or Psta_4235 or Psta_4386.
- H(+) + H2O + dioxygen + L-tyrosine zwitterion <-> H(+) + NH4(+) + 3-(4-hydroxyphenyl)pyruvate + hydrogen peroxide in the intracellular. L-Tyrosine:oxygen oxidoreductase (deaminating) (EC 1.4.3.2), encoded by Psta_3019 or Psta_4235 or Psta_4386.
- pyruvate + L-tyrosine zwitterion <-> 3-(4-hydroxyphenyl)pyruvate + L-alanine zwitterion in the intracellular. L-tyrosine:pyruvate aminotransferase (EC 2.6.1.58), encoded by Psta_3019 or Psta_4235 or Psta_4386.
- 3,4-dihydroxyphenylethyleneglycol + NAD(+) <-> H(+) + NADH(2-) + 3,4-dihydroxymandelaldehyde in the intracellular. 3,4-dihydroxyphenylethyleneglycol:NAD+ oxidoreductase (EC 1.1.1.1), encoded by Psta_4501.
- 4-oxobutanoate + pyruvate <-> 4-hydroxy-2-ketopimelate in the intracellular. 4-hydroxy-2-oxo-heptandioate succinate semialdehyde-lyase (pyruvate-forming) (EC 4.1.2.-, 4.1.2.n4), encoded by Psta_2897.
- H(+) + S-adenosyl-L-homocysteine + Hordenine <-> S-adenosyl-L-methionine + N-methyltyraminium in the intracellular. R03943 (EC 2.1.1.-), encoded by Psta_3353.